Organism: Parabacteroides sp. 20_3
Category: Metabolite Pathway / Metabolic
Propagated by homology from SMP0002096

## Description
The most common pathway for methylglyoxal detoxification is the glyoxalase system, which is composed of two enzymes that together convert methylglyoxal to (R)-lactate in the presence of glutathione. However, in E. coli, a single enzyme, glyoxalase III, catalyzes this conversion in a single step without involvement of glutathione. Activity of glyoxalase III increases at the transition to stationary phase and expression is dependent on RpoS, suggesting that this pathway may be important during stationary phase. (EcoCyc)

Pathway: Methylglyoxal Degradation II (SMP0531851)